AGORA 1.03 Bifidobacterium bifidum NCIMB 41171: Cell wall biosynthesis
Organism: Bifidobacterium bifidum NCIMB 41171
31 reactions and 18 genes.

- Acetyl-CoA + D-Glucosamine 1-phosphate -> N-Acetyl-D-glucosamine 1-phosphate + CoA + H+ in the cytosol. glucosamine-1-phosphate N-acetyltransferase (EC 2.3.1.157, 2.3.1.4), encoded by 398513.5.peg.549.
- ATP + Ammonium + Undecaprenyl-diphospho-N-acetylmuramoyl-(N-acetylglucosamine)-L-alanyl-D-glutamyl-L-lysyl-D-alanyl-D-alanine -> ADP + H+ + phosphate + Undecaprenyl-diphospho-N-acetylmuramoyl-(N-acetylglucosamine)-L-alanyl-D-glutaminyl-L-lysyl-D-alanyl-D-alanine in the cytosol. glutamine synthetase (uaaAgld) (EC 6.3.1.2), encoded by 398513.5.peg.1191 or 398513.5.peg.125.
- D-Glucosamine 1-phosphate <-> D-Glucosamine 6-phosphate in the cytosol. phosphoglucosamine mutase (EC 5.4.2.10), encoded by 398513.5.peg.1102.
- dTDP-4-dehydro-6-deoxy-alpha-D-glucose(2-) -> dTDP-4-dehydro-6-deoxy-L-mannose(2-) in the cytosol. DTDP-4-Dehydrorhamnose 3, 5-Epimerase (EC 5.1.3.13), encoded by 398513.5.peg.1801.
- Myristoyllipoteichoic acid (n=24), linked, unsubstituted + 24 UDP-N-acetyl-alpha-D-glucosamine(2-) <-> 24 H+ + Myristoyllipoteichoic acid (n=24), linked, N-acetyl-D-glucosamine + 24 UDP in the cytosol. myristoyl-lipoteichoic acid synthesis (n=24), linked, N-acetylglucosamine substituted, encoded by 398513.5.peg.1669.
- Palmitoyllipoteichoic acid (n=24), linked, unsubstituted + 24 UDP-N-acetyl-alpha-D-glucosamine(2-) <-> 24 H+ + Palmitoyllipoteichoic acid (n=24), linked, N-acetyl-D-glucosamine + 24 UDP in the cytosol. palmitoyl-lipoteichoic acid synthesis (n=24), linked, N-acetylglucosamine substituted, encoded by 398513.5.peg.1669.
- Stearoyllipoteichoic acid (n=24), linked, unsubstituted + 24 UDP-N-acetyl-alpha-D-glucosamine(2-) <-> 24 H+ + Stearoyllipoteichoic acid (n=24), linked, N-acetyl-D-glucosamine + 24 UDP in the cytosol. stearoyl-lipoteichoic acid synthesis (n=24), linked, N-acetylglucosamine substituted, encoded by 398513.5.peg.1669.
- Anteisopentadecanoyllipoteichoic acid (n=24), linked, unsubstituted + 24 UDP-N-acetyl-alpha-D-glucosamine(2-) <-> Anteisopentadecanoyllipoteichoic acid (n=24), linked, N-acetyl-D-glucosamine + 24 H+ + 24 UDP in the cytosol. anteisopentadecanoyl-lipoteichoic acid synthesis (n=24), linked, N-acetylglucosamine substituted, encoded by 398513.5.peg.1669.
- Anteisoheptadecanoyllipoteichoic acid (n=24), linked, unsubstituted + 24 UDP-N-acetyl-alpha-D-glucosamine(2-) <-> Anteisoheptadecanoyllipoteichoic acid (n=24), linked, N-acetyl-D-glucosamine + 24 H+ + 24 UDP in the cytosol. anteisoheptadecanoyl-lipoteichoic acid synthesis (n=24), linked, N-acetylglucosamine substituted, encoded by 398513.5.peg.1669.
- Isotetradecanoyllipoteichoic acid (n=24), linked, unsubstituted + 24 UDP-N-acetyl-alpha-D-glucosamine(2-) <-> 24 H+ + Isotetradecanoyllipoteichoic acid (n=24), linked, N-acetyl-D-glucosamine + 24 UDP in the cytosol. isotetradecanoyl-lipoteichoic acid synthesis (n=24), linked, N-acetylglucosamine substituted, encoded by 398513.5.peg.1669.
- Isopentadecanoyllipoteichoic acid (n=24), linked, unsubstituted + 24 UDP-N-acetyl-alpha-D-glucosamine(2-) <-> 24 H+ + Isopentadecanoyllipoteichoic acid (n=24), linked, N-acetyl-D-glucosamine + 24 UDP in the cytosol. isopentadecanoyl-lipoteichoic acid synthesis (n=24), linked, N-acetylglucosamine substituted, encoded by 398513.5.peg.1669.
- Isohexadecanoyllipoteichoic acid (n=24), linked, unsubstituted + 24 UDP-N-acetyl-alpha-D-glucosamine(2-) <-> 24 H+ + Isohexadecanoyllipoteichoic acid (n=24), linked, N-acetyl-D-glucosamine + 24 UDP in the cytosol. isohexadecanoyl-lipoteichoic acid synthesis (n=24), linked, N-acetylglucosamine substituted, encoded by 398513.5.peg.1669.
- Isoheptadecanoyllipoteichoic acid (n=24), linked, unsubstituted + 24 UDP-N-acetyl-alpha-D-glucosamine(2-) <-> 24 H+ + Isoheptadecanoyllipoteichoic acid (n=24), linked, N-acetyl-D-glucosamine + 24 UDP in the cytosol. isoheptadecanoyl-lipoteichoic acid synthesis (n=24), linked, N-acetylglucosamine substituted, encoded by 398513.5.peg.1669.
- Peptidoglycan polymer (n-1 subunits) + Prenol-45n teichoic acid-alanine substituted <-> glycerol teichoic acid (n=45), linked, D-ala substituted + Undecaprenyl phosphate in the cytosol. Teichoic acid D-alanine substituted export, encoded by 398513.5.peg.141 and 398513.5.peg.142.
- UDP-N-acetyl-alpha-D-glucosamine(2-) + Undecaprenyl phosphate -> UMP + Undecaprenyl diphospho N-acetyl-glucosamine in the cytosol. UDP-N-acetylglucosamine:undecaprenylphosphate N-acetylglucosamine -1-phosphate transferase, encoded by 398513.5.peg.1669.
- UDP-N-acetylmuramoyl-L-alanyl-gamma-D-glutamyl-L-lysyl-D-alanyl-D-alanine + Undecaprenyl phosphate -> Undecaprenyl-diphospho-N-acetylmuramoyl-L-alanyl-gamma-D-glutamyl-L-lysyl-D-alanyl-D-alanine + UMP in the cytosol. phospho-N-acetylmuramoyl-pentapeptide-transferase (gamma-glutamate) (EC 2.7.8.13), encoded by 398513.5.peg.1214.
- Undecaprenyl-diphospho-N-acetylmuramoyl-L-alanyl-gamma-D-glutamyl-L-lysyl-D-alanyl-D-alanine + UDP-N-acetyl-alpha-D-glucosamine(2-) -> H+ + Undecaprenyl-diphospho-N-acetylmuramoyl-(N-acetylglucosamine)-L-alanyl-gamma-D-glutamyl-L-lysyl-D-alanyl-D-alanine + UDP in the cytosol. UDP-N-acetylglucosamine-N-acetylmuramyl-(pentapeptide)pyrophosphoryl-undecaprenol N-acetylglucosamine transferase (EC 2.4.1.227), encoded by 398513.5.peg.1217.
- ATP + Ammonium + Undecaprenyl-diphospho-N-acetylmuramoyl-(N-acetylglucosamine)-L-alanyl-gamma-D-glutamyl-L-lysyl-D-alanyl-D-alanine -> ADP + H+ + phosphate + Undecaprenyl-diphospho-N-acetylmuramoyl-(N-acetylglucosamine)-L-alanyl-D-isoglutaminyl-L-lysyl-D-alanyl-D-alanine in the cytosol. glutamine synthetase (uaaGgla) (EC 6.3.1.2, 6.3.5.-), encoded by 398513.5.peg.1191 or 398513.5.peg.125.
- Undecaprenyl phosphate + UDP-N-acetylmuramoyl-L-alanyl-D-glutamyl-meso-2,6-diaminopimeloyl-D-alanyl-D-alanine -> Undecaprenyl-diphospho-N-acetylmuramoyl-L-alanyl-D-glutamyl-meso-2,6-diaminopimeloyl-D-alanyl-D-alanine + UMP in the cytosol. phospho-N-acetylmuramoyl-pentapeptide-transferase (meso-2,6-diaminopimelate) (EC 2.7.8.13), encoded by 398513.5.peg.1214.
- UDP-N-acetyl-alpha-D-glucosamine(2-) + Undecaprenyl-diphospho-N-acetylmuramoyl-L-alanyl-D-glutamyl-meso-2,6-diaminopimeloyl-D-alanyl-D-alanine -> H+ + Undecaprenyl-diphospho-N-acetylmuramoyl-(N-acetylglucosamine)-L-ala-D-glu-meso-2,6-diaminopimeloyl-D-ala-D-ala + UDP in the cytosol. UDP-N-acetylglucosamine-N-acetylmuramyl-(pentapeptide)pyrophosphoryl-undecaprenol N-acetylglucosamine transferase (EC 2.4.1.227), encoded by 398513.5.peg.1217.
- ATP + Ammonium + Undecaprenyl-diphospho-N-acetylmuramoyl-(N-acetylglucosamine)-L-ala-D-glu-meso-2,6-diaminopimeloyl-D-ala-D-ala -> ADP + H+ + phosphate + Undecaprenyl-diphospho-N-acetylmuramoyl-(N-acetylglucosamine)-L-alanyl-D-glutaminyl-meso-2,6-diaminopimeloyl-D-alanyl-D-alanine in the cytosol. glutamine synthetase (uaagmda) (EC 6.3.1.2), encoded by 398513.5.peg.1191 or 398513.5.peg.125.
- Peptidoglycan polymer (n-1 subunits) + H+ + Undecaprenyl-diphospho-N-acetylmuramoyl-(N-acetylglucosamine)-L-ala-D-glu-meso-2,6-diaminopimeloyl-D-ala-D-ala -> Peptidoglycan polymer (n subunits) + CO2 + Undecaprenyl diphosphate in the cytosol. Peptidoglycan subunit synthesis, encoded by 398513.5.peg.1061 or 398513.5.peg.1334.
- H2O + Undecaprenyl diphosphate -> H+ + phosphate + Undecaprenyl phosphate in the cytosol. undecaprenyl-diphosphatase, encoded by 398513.5.peg.447.
- Peptidoglycan polymer (n-1 subunits) + Prenol-45n teichoic acid-glucose substituted <-> glycerol teichoic acid (n=45), linked, glucose substituted + Undecaprenyl phosphate in the cytosol. Teichoic acid glucose substituted export, encoded by 398513.5.peg.141 and 398513.5.peg.142.
- Peptidoglycan polymer (n-1 subunits) + Prenol-45n teichoic acid <-> glycerol teichoic acid (n=45), linked, unsubstituted + Undecaprenyl phosphate in the cytosol. Teichoic acid unsubstituted export, encoded by 398513.5.peg.141 and 398513.5.peg.142.
- H+ + NADPH + UDP-N-acetyl-3-O-(1-carboxyvinyl)-D-glucosamine -> NADP+ + UDP-N-acetylmuramate in the cytosol. UDP-N-acetylenolpyruvoylglucosamine reductase (EC 1.3.1.98), encoded by 398513.5.peg.1495.
- L-alanine + ATP + UDP-N-acetylmuramate -> ADP + H+ + phosphate + UDP-N-acetylmuramoyl-L-alanine in the cytosol. UDP-N-acetylmuramoyl-L-alanine synthetase (EC 6.3.2.8), encoded by 398513.5.peg.1218.
- ATP + D-Glutamate + UDP-N-acetylmuramoyl-L-alanine -> ADP + H+ + phosphate + UDP-N-acetylmuramoyl-L-alanyl-D-glutamate in the cytosol. UDP-N-acetylmuramoyl-L-alanyl-D-glutamate synthetase (EC 6.3.2.9), encoded by 398513.5.peg.1215.
- meso-2,6-Diaminoheptanedioate + ATP + UDP-N-acetylmuramoyl-L-alanyl-D-glutamate -> ADP + H+ + phosphate + UDP-N-acetylmuramoyl-L-alanyl-D-gamma-glutamyl-meso-2,6-diaminopimelate in the cytosol. UDP-N-acetylmuramoyl-L-alanyl-D-glutamyl-meso-2,6-diaminopimelate synthetase (EC 6.3.2.13), encoded by 398513.5.peg.1212.
- D-Alanyl-D-alanine + ATP + UDP-N-acetylmuramoyl-L-alanyl-D-gamma-glutamyl-meso-2,6-diaminopimelate -> ADP + H+ + phosphate + UDP-N-acetylmuramoyl-L-alanyl-D-glutamyl-meso-2,6-diaminopimeloyl-D-alanyl-D-alanine in the cytosol. UDP-N-acetylmuramoyl-L-alanyl-D-glutamyl-meso-2,6-diaminopimeloyl-D-alanyl-D-alanine synthetase (EC 6.3.2.10), encoded by 398513.5.peg.1213.
- Farnesyl diphosphate + 8 Isopentenyl diphosphate -> 8 Diphosphate + Undecaprenyl diphosphate in the cytosol. Undecaprenyl diphosphate synthase (EC 2.5.1, 2.5.1.31, 2.5.1.), no gene assigned.